Cardiolipin Biosynthesis CL(i-15:0/16:0/a-17:0/i-20:0) (SMP0236033)

Organism: Homo sapiens
Category: Metabolite Pathway / Metabolic

Description:
Cardiolipin (CL) is an important component of the inner mitochondrial membrane where it constitutes about 20% of the total lipid composition. It is essential for the optimal function of numerous enzymes that are involved in mitochondrial energy metabolism (Wikipedia). Cardiolipin biosynthesis occurs mainly in the mitochondria, but there also exists an alternative synthesis route for CDP-diacylglycerol that takes place in the endoplasmic reticulum. This second route may supplement this pathway. All membrane-localized enzymes are coloured dark green in the image. First, dihydroxyacetone phosphate (or glycerone phosphate) from glycolysis is used by the cytosolic enzyme glycerol-3-phosphate dehydrogenase [NAD(+)] to synthesize sn-glycerol 3-phosphate. Second, the mitochondrial outer membrane enzyme glycerol-3-phosphate acyltransferase esterifies an acyl-group to the sn-1 position of sn-glycerol 3-phosphate to form 1-acyl-sn-glycerol 3-phosphate (lysophosphatidic acid or LPA). Third, the enzyme 1-acyl-sn-glycerol-3-phosphate acyltransferase converts LPA into phosphatidic acid (PA or 1,2-diacyl-sn-glycerol 3-phosphate) by esterifying an acyl-group to the sn-2 position of the glycerol backbone. PA is then transferred to the inner mitochondrial membrane to continue cardiolipin synthesis. Fourth, magnesium-dependent phosphatidate cytidylyltransferase catalyzes the conversion of PA into CDP-diacylglycerol. Fifth, CDP-diacylglycerol--glycerol-3-phosphate 3-phosphatidyltransferase synthesizes phosphatidylglycerophosphate (PGP). Sixth, phosphatidylglycerophosphatase and protein-tyrosine phosphatase dephosphorylates PGP to form phosphatidylglycerol (PG). Last, cardiolipin synthase catalyzes the synthesis of cardiolipin by transferring a phosphatidyl group from a second CDP-diacylglycerol to PG. It requires a divalent metal cation cofactor.

Reactions among these elements:
1. Dihydroxyacetone phosphate + NADH => Glycerol 3-phosphate + NAD; enzyme: Glycerol-3-phosphate dehydrogenase [NAD(+)], cytoplasmic (GPD1)
2. Isopentadecanoyl-CoA + Glycerol 3-phosphate => Coenzyme A + LysoPA(i-15:0/0:0); enzyme: Glycerol-3-phosphate acyltransferase

Proteins:
Glycerol-3-phosphate dehydrogenase [NAD(+)], cytoplasmic (GPD1, P21695); 1-Acyl-sn-glycerol-3-phosphate acyltransferase epsilon (AGPAT5, Q9NUQ2); Phosphatidate cytidylyltransferase 2 (CDS2, O95674); CDP-diacylglycerol--glycerol-3-phosphate 3-phosphatidyltransferase, mitochondrial (PGS1, Q32NB8); Phosphatidylglycerophosphatase and protein-tyrosine phosphatase 1 (PTPMT1, Q8WUK0); Cardiolipin synthase (CRLS1, Q9UJA2); Glycerol-3-phosphate acyltransferase

Genes in the diagram:
GPAM

Metabolites:
CDP-DG(a-17:0/i-20:0); Coenzyme A; Cytidine monophosphate; Cytidine triphosphate; Dihydroxyacetone phosphate; Glycerol 3-phosphate; Hydrogen Ion; Isopentadecanoyl-CoA; LysoPA(i-15:0/0:0); NAD; NADH; PA(i-15:0/16:0); PG(16:0/16:0); Phosphate; Pyrophosphate; Water

References:
PMID 16678169, PMID 21173190, PMID 22409430, PMID 16460752, PMID 24549054, PMID 7772607, PMID 14702039, PMID 17974005